# Cardiolipin Biosynthesis CL(i-13:0/a-17:0/a-15:0/i-19:0) (SMP0055957, PW056874)

Organism: Homo sapiens
Category: Disease

## Description
Cardiolipin (CL) is an important component of the inner mitochondrial membrane where it constitutes about 20% of the total lipid composition. It is essential for the optimal function of numerous enzymes that are involved in mitochondrial energy metabolism. (Wikipedia) Cardiolipin biosynthesis occurs mainly in the mitochondria, but there also exists an alternative synthesis route for CDP-diacylglycerol that takes place in the endoplasmic reticulum. This second route may supplement this pathway. All membrane-localized enzymes are coloured dark green in the image. First, dihydroxyacetone phosphate (or glycerone phosphate) from glycolysis is used by the cytosolic enzyme glycerol-3-phosphate dehydrogenase [NAD(+)] to synthesize sn-glycerol 3-phosphate. Second, the mitochondrial outer membrane enzyme glycerol-3-phosphate acyltransferase esterifies an acyl-group to the sn-1 position of sn-glycerol 3-phosphate to form 1-acyl-sn-glycerol 3-phosphate (lysophosphatidic acid or LPA). Third, the enzyme 1-acyl-sn-glycerol-3-phosphate acyltransferase converts LPA into phosphatidic acid (PA or 1,2-diacyl-sn-glycerol 3-phosphate) by esterifying an acyl-group to the sn-2 position of the glycerol backbone. PA is then transferred to the inner mitochondrial membrane to continue cardiolipin synthesis. Fourth, magnesium-dependent phosphatidate cytidylyltransferase catalyzes the conversion of PA into CDP-diacylglycerol. Fifth, CDP-diacylglycerol--glycerol-3-phosphate 3-phosphatidyltransferase synthesizes phosphatidylglycerophosphate (PGP). Sixth, phosphatidylglycerophosphatase and protein-tyrosine phosphatase dephosphorylates PGP to form phosphatidylglycerol (PG). Last, cardiolipin synthase catalyzes the synthesis of cardiolipin by transferring a phosphatidyl group from a second CDP-diacylglycerol to PG. It requires a divalent metal cation cofactor. Newly synthesized cardiolipins undergo remodeling, a process carried out by the enzyme tafazzin. A mutated tafazzin gene disrupts this post-synthetic remodeling and causes Barth syndrome (BTHS), an X-linked human disease (PMID: 16973164). BTHS patients seem to lack acyl specificity and consequently, many potential cardiolipin species can exist (PMID: 16226238).

## Steps
1. NADH + Dihydroxyacetone phosphate + Hydrogen Ion => NAD + Glycerol 3-phosphate; catalysed by Glycerol-3-phosphate dehydrogenase [NAD(+)], cytoplasmic (GPD1)
2. Isotridecanoyl-CoA + Glycerol 3-phosphate => Coenzyme A + LPA(i-13:0/0:0); catalysed by Glycerol-3-phosphate acyltransferase 1, mitochondrial (GPAM)
3. Anteisoheptadecanoyl-CoA + LPA(i-13:0/0:0) => Coenzyme A + PA(i-13:0/a-17:0); catalysed by 1-acyl-sn-glycerol-3-phosphate acyltransferase epsilon (AGPAT5)
4. Cytidine triphosphate + PA(i-13:0/a-17:0) => CDP-DG(i-13:0/a-17:0) + Pyrophosphate; catalysed by Phosphatidate cytidylyltransferase 2 (CDS2); EC 2.7.7.41
5. CDP-DG(i-13:0/a-17:0) + Glycerol 3-phosphate => Cytidine monophosphate + PGP(i-13:0/a-17:0); catalysed by CDP-diacylglycerol--glycerol-3-phosphate 3-phosphatidyltransferase, mitochondrial (PGS1); EC 2.7.8.5
6. Water + PGP(i-13:0/a-17:0) => PG(i-13:0/a-17:0) + Phosphate; catalysed by Phosphatidylglycerophosphatase and protein-tyrosine phosphatase 1 (PTPMT1)
7. CDP-DG(a-15:0/i-19:0) + PG(i-13:0/a-17:0) => Cytidine monophosphate + CL(i-13:0/a-17:0/a-15:0/i-19:0); catalysed by Cardiolipin synthase (CRLS1)

## Linked pathways
Glycolysis via Dihydroxyacetone phosphate

## Proteins
Phosphatidate cytidylyltransferase 2 (CDS2, O95674); Cardiolipin synthase (CRLS1, Q9UJA2); CDP-diacylglycerol--glycerol-3-phosphate 3-phosphatidyltransferase, mitochondrial (PGS1, Q32NB8); Glycerol-3-phosphate acyltransferase 1, mitochondrial (GPAM, Q9HCL2); Glycerol-3-phosphate dehydrogenase [NAD(+)], cytoplasmic (GPD1, P21695); Phosphatidylglycerophosphatase and protein-tyrosine phosphatase 1 (PTPMT1, Q8WUK0); 1-acyl-sn-glycerol-3-phosphate acyltransferase epsilon (AGPAT5, Q9NUQ2)

## Metabolites
Anteisoheptadecanoyl-CoA; CDP-DG(a-15:0/i-19:0); CDP-DG(i-13:0/a-17:0); CL(i-13:0/a-17:0/a-15:0/i-19:0); Coenzyme A; Cytidine monophosphate; Cytidine triphosphate; Dihydroxyacetone phosphate; Glycerol 3-phosphate; Hydrogen Ion; Isotridecanoyl-CoA; LPA(i-13:0/0:0); NAD; NADH; PA(i-13:0/a-17:0); PG(i-13:0/a-17:0); PGP(i-13:0/a-17:0); Phosphate; Pyrophosphate; Water

## References
PMID 16678169, PMID 21173190, PMID 22409430, PMID 18238778, PMID 16460752, PMID 24549054, PMID 7772607, PMID 14702039, PMID 17974005